Cardiolipin Biosynthesis CL(i-12:0/15:0/22:0/23:0) (SMP0311570)

Organism: Mus musculus
Category: Metabolite Pathway / Metabolic

Summary:
Cardiolipin (CL) is an important component of the inner mitochondrial membrane where it constitutes about 20% of the total lipid composition. It is essential for the optimal function of numerous enzymes that are involved in mitochondrial energy metabolism (Wikipedia). Cardiolipin biosynthesis occurs mainly in the mitochondria, but there also exists an alternative synthesis route for CDP-diacylglycerol that takes place in the endoplasmic reticulum. This second route may supplement this pathway. All membrane-localized enzymes are coloured dark green in the image. First, dihydroxyacetone phosphate (or glycerone phosphate) from glycolysis is used by the cytosolic enzyme glycerol-3-phosphate dehydrogenase [NAD(+)] to synthesize sn-glycerol 3-phosphate. Second, the mitochondrial outer membrane enzyme glycerol-3-phosphate acyltransferase esterifies an acyl-group to the sn-1 position of sn-glycerol 3-phosphate to form 1-acyl-sn-glycerol 3-phosphate (lysophosphatidic acid or LPA). Third, the enzyme 1-acyl-sn-glycerol-3-phosphate acyltransferase converts LPA into phosphatidic acid (PA or 1,2-diacyl-sn-glycerol 3-phosphate) by esterifying an acyl-group to the sn-2 position of the glycerol backbone. PA is then transferred to the inner mitochondrial membrane to continue cardiolipin synthesis. Fourth, magnesium-dependent phosphatidate cytidylyltransferase catalyzes the conversion of PA into CDP-diacylglycerol. Fifth, CDP-diacylglycerol--glycerol-3-phosphate 3-phosphatidyltransferase synthesizes phosphatidylglycerophosphate (PGP). Sixth, phosphatidylglycerophosphatase and protein-tyrosine phosphatase dephosphorylates PGP to form phosphatidylglycerol (PG). Last, cardiolipin synthase catalyzes the synthesis of cardiolipin by transferring a phosphatidyl group from a second CDP-diacylglycerol to PG. It requires a divalent metal cation cofactor.

References:
PMID 3027100, PMID 3755721, PMID 3015943, PMID 1721057, PMID 16682971, PMID 16141072